GCA_014131695.1 (dienerlab/2026_strain_course): cob(II)yrinate a,c-diamide biosynthesis I (early cobalt insertion)
Organism: an organism or community that the file does not name
3 reactions and 1 gene.

reaction | equation | compartment | EC | gene rule | PMID
S-Adenosyl-L-methionine:uroporphyrin-III C-methyltransferase | 2 S-Adenosyl-L-methionine + UroporphyrinogenIII <-> H+ + 2 S-Adenosyl-homocysteine + Precorrin 2 | cytosol | 2.1.1.107 | CP036346_1_174 | -
S-adenosyl-L-methionine:uroporphyrinogen-III C-methyltransferase | S-Adenosyl-L-methionine + UroporphyrinogenIII <-> H+ + S-Adenosyl-homocysteine + Precorrin 1 | cytosol | 2.1.1.107 | CP036346_1_174 | -
S-adenosyl-L-methionine:precorrin-1 C-methyltransferase | S-Adenosyl-L-methionine + Precorrin 1 <-> S-Adenosyl-homocysteine + Precorrin 2 | cytosol | 2.1.1.107 | CP036346_1_174 | -